Vitamin B6 metabolism in Olsenella sp. kh2p3
Subsystem of 1797112.0 (lanl/friendlyNets), a genome-scale metabolic model of Olsenella sp. kh2p3. It holds 8 reactions and 6 genes.
The model file names no subsystems; reactions are grouped by the subsystem or pathway that their identifiers have in BiGG, VMH, KEGG or MetaCyc, so a group may be only a fragment of its pathway.

reaction | equation | compartment | EC | gene rule | PMID
ATP:pyridoxal 5'-phosphotransferase | Pyridoxal + ATP => ADP + Pyridoxal phosphate + H+ | cytosol | 2.7.1.35 | MCR5393110.1 | -
O-Phospho-4-hydroxy-L-threonine phospho-lyase (adding water) | 4-(Phosphonooxy)-threonine + H2O => 4-Hydroxy-L-threonine + Phosphate | cytosol | 4.2.3.1 | MCR5392666.1 | -
ATP:pyridoxine 5'-phosphotransferase | Pyridoxol + ATP => Pyridoxine phosphate + ADP + H+ | cytosol | 2.7.1.-, 2.7.1.35 | MCR5393110.1 | -
Pyridoxine 5-phosphate:oxygen oxidoreductase (deaminating) | O2 + Pyridoxine phosphate => Pyridoxal phosphate + H2O2 | cytosol | 1.4.3.5 | MCR5391977.1 | -
ATP:pyridoxal 5'-phosphotransferase | PM + ATP => ADP + H+ + Pyridoxamine phosphate | cytosol | 2.7.1.35 | MCR5393110.1 | -
Pyridoxamine-5'-phosphate:oxygen oxidoreductase (deaminating) | Pyridoxamine phosphate + H2O + O2 => Pyridoxal phosphate + NH3 + H2O2 | cytosol | 1.4.3.5 | MCR5391977.1 | -
Pyridoxal 5-phosphate synthase | L-Glutamine + Glyceraldehyde3-phosphate + D-Ribulose5-phosphate => 3 H2O + Phosphate + Pyridoxal phosphate + L-Glutamate + H+ | cytosol | - | MCR5392738.1 or MCR5392737.1 | -
O-Phospho-4-hydroxy-L-threonine:2-oxoglutarate aminotransferase | 2-Oxoglutarate + 4-(Phosphonooxy)-threonine <=> 2-Oxo-3-hydroxy-4-phosphobutanoate + L-Glutamate | cytosol | 2.6.1.52 | MCR5393015.1 | -

Genes: MCR5391977.1, MCR5393110.1, MCR5392666.1, MCR5392738.1, MCR5392737.1, MCR5393015.1